# Cyanoamino acid metabolism - Saccharolobus islandicus Y.N.15.51
KEGG pathway sin00460
Organism: Saccharolobus islandicus Y.N.15.51 (Prokaryotes > Archaea > Thermoproteota > Saccharolobus)
The steps and any description are KEGG's general ones. This genome's genes are matched to them by orthology.
Class: Metabolism > Metabolism of other amino acids

Reactions
L-Asparagine => L-Aspartate. L-Asparagine + H2O <=> L-Aspartate + Ammonia (R00485, EC 3.5.1.1). Catalysed by L-asparaginase / beta-aspartyl-peptidase: YN1551_2750.
3-Cyano-L-alanine => gamma-Glutamyl-beta-cyanoalanine. 3-Cyano-L-alanine + L-Glutamate <=> gamma-Glutamyl-beta-cyanoalanine + H2O (R03970, EC 2.3.2.2). Catalysed by gamma-glutamyltranspeptidase / glutathione hydrolase: YN1551_0646.
3-Aminopropiononitrile => gamma-Glutamyl-beta-aminopropiononitrile. 3-Aminopropiononitrile + L-Glutamate <=> gamma-Glutamyl-beta-aminopropiononitrile + H2O (R03971, EC 2.3.2.2). Catalysed by gamma-glutamyltranspeptidase / glutathione hydrolase: YN1551_0646.
Glycine <=> L-Serine. 5,10-Methylenetetrahydrofolate + Glycine + H2O <=> Tetrahydrofolate + L-Serine (R00945, EC 2.1.2.1). Catalysed by glycine hydroxymethyltransferase: YN1551_1249.
